# Phosphatidylethanolamine Biosynthesis PE(22:5(4Z,7Z,10Z,13Z,16Z)/20:3(5Z,8Z,11Z)) (SMP0131657, PW133325)

Organism: Mus musculus
Category: Metabolite Pathway / Metabolic
Propagated by homology from PW016638

## Summary
Phosphatidylethanolamines (PE) are a class of phospholipids that incorporate a phosphoric acid headgroup into a diacylglycerol backbone. They are the second most abundant phospholipid in eukaryotic cell membranes, and contrary to phosphatidylcholine, it is concentrated with phosphatidylserine in the cell membrane's inner leaflet. In Homo sapiens, there exist two phosphatidylethanolamine biosynthesis pathways. In the visualization, all enzymes that are dark green in colour are membrane-localized. The first pathway synthesizes phosphatidylethanolamine from ethanolamine via the Kennedy pathway. First, the cytosol-localized enzyme choline/ethanolamine kinase catalyzes the conversion of choline into phosphocholine. Second, choline-phosphate cytidylyltransferase, localized to the endoplasmic reticulum membrane, catalyzes the conversion of phosphocholine to CDP-choline. Last, choline/ethanolaminephosphotransferase catalyzes phosphatidylcholine biosynthesis from CDP-choline. It requires either magnesium or manganese ions as cofactors. Phosphatidylethanolamine is also synthesized from phosphatidylserine at the mitochondrial inner membrane by phosphatidylserine decarboxylase. Phosphatidylserine, itself, is synthesized using a base-exchange reaction with phosphatidylcholine. This reaction is catalyzed by phosphatidylserine synthase which is located in the endoplasmic reticulum membrane.

## Reactions among these elements
1. Ethanolamine + Adenosine triphosphate => O-Phosphoethanolamine + Adenosine diphosphate + Hydrogen Ion; catalyst: Choline/ethanolamine kinase (Chka)
2. Cytidine triphosphate + O-Phosphoethanolamine => Pyrophosphate + CDP-ethanolamine; catalyst: Ethanolamine-phosphate cytidylyltransferase (Pcyt2)
3. CDP-ethanolamine + DG(22:5(4Z,7Z,10Z,13Z,16Z)/20:3(5Z,8Z,11Z)/0:0) => Cytidine monophosphate + PE(22:5(4Z,7Z,10Z,13Z,16Z)/20:3(5Z,8Z,11Z)); catalyst: Choline/ethanolaminephosphotransferase
4. PC(22:5(4Z,7Z,10Z,13Z,16Z)/20:3(5Z,8Z,11Z)) + L-Serine => Choline + PS(22:5(4Z,7Z,10Z,13Z,16Z)/20:3(5Z,8Z,11Z)); catalyst: Phosphatidylserine synthase
5. PS(22:5(4Z,7Z,10Z,13Z,16Z)/20:3(5Z,8Z,11Z)) => PE(22:5(4Z,7Z,10Z,13Z,16Z)/20:3(5Z,8Z,11Z)) + Carbon dioxide; catalyst: Phosphatidylserine decarboxylase

## Proteins
Ethanolamine-phosphate cytidylyltransferase (Pcyt2, Q922E4)

## Metabolites
Adenosine diphosphate; Adenosine triphosphate; Carbon dioxide; CDP-ethanolamine; Choline; Cytidine monophosphate; Cytidine triphosphate; DG(22:5(4Z,7Z,10Z,13Z,16Z)/20:3(5Z,8Z,11Z)/0:0); Ethanolamine; Hydrogen Ion; L-Serine; O-Phosphoethanolamine; PC(22:5(4Z,7Z,10Z,13Z,16Z)/20:3(5Z,8Z,11Z)); PE(22:5(4Z,7Z,10Z,13Z,16Z)/20:3(5Z,8Z,11Z)); Phosphatidylcholine; PS(22:5(4Z,7Z,10Z,13Z,16Z)/20:3(5Z,8Z,11Z)); Pyrophosphate

## References
PMID 9714798, PMID 10706593, PMID 19468303, PMID 15489334, PMID 21183079, PMID 9516423